Vitamin B2 metabolism in Salmonella enterica subsp enterica serovar Newport str CVM 37978
Subsystem of AGORA2 Salmonella enterica subsp enterica serovar Newport str CVM 37978, a genome-scale metabolic model of Salmonella enterica subsp enterica serovar Newport str CVM 37978, version 2.01. It holds 15 reactions and 19 genes.

1. 3,4-Dihydroxy-2-butanone-4-phosphate synthase (DB4PS), EC 4.1.99.12
   D-ribulose 5-phosphate(2-) => 3,4-dihydroxy-2-butanone 4-phosphate + Formate + H+  (cytosol)
   Genes: 858310.3.161_6.peg
   MetaNetX MNXR26412

2. riboflavin synthase (RBFSa), EC 2.5.1.9
   4-(1-D-Ribitylamino)-5-aminouracil + 3,4-dihydroxy-2-butanone 4-phosphate => 6,7-Dimethyl-8-(1-D-ribityl)lumazine + 2 H2O + phosphate  (cytosol)
   Genes: 858310.3.1309_8.peg
   MetaNetX MNXR82301

3. riboflavin synthase (RBFSb), EC 2.5.1.9
   2 6,7-Dimethyl-8-(1-D-ribityl)lumazine => 4-(1-D-Ribitylamino)-5-aminouracil + Riboflavin  (cytosol)
   Genes: 858310.3.2050_10.peg
   MetaNetX MNXR84099

4. CTP:riboflavin 5-phosphotransferase (RBF5PT)
   CTP + Riboflavin <=> CDP + FMN + H+  (cytosol)
   Genes: WP_000706460.1

5. Acid Phosphatase (FMN) (ACP1_FMN_), EC 3.1.3.2
   FMN + H2O => phosphate + Riboflavin  (cytosol)
   Genes: WP_031606651.1 or WP_000985570.1 or WP_000217910.1
   MetaNetX MNXR68280

6. Riboflavin Kinase (RBFK), EC 2.7.1.26
   ATP + Riboflavin => ADP + FMN + H+  (cytosol)
   Genes: 858310.3.2244_19_17.peg
   KEGG R00549; MetaNetX MNXR103429

7. FMN Adenylyltransferase (FMNAT), EC 2.7.7.2
   ATP + FMN + H+ => FAD + Diphosphate  (cytosol)
   Genes: 858310.3.2244_19_17.peg
   Rhea 17240; KEGG R00161; MetaNetX MNXR95501

8. diaminohydroxyphosphoribosylaminopryrimidine deaminase (25drapp) (DHPPDA2), EC 3.5.4.26
   2,5-Diamino-6-(ribosylamino)-4-(3H)-pyrimidinone 5-phosphate + H2O + H+ => 5-Amino-6-(5-phosphoribosylamino)uracil + Ammonium  (cytosol)
   Genes: 858310.3.1308_2_5.peg

9. 5-amino-6-(5-phosphoribosylamino)uracil reductase (APRAUR), EC 1.1.1.193
   5-Amino-6-(5-phosphoribosylamino)uracil + H+ + NADPH => 5-Amino-6-(5-phosphoribitylamino)uracil + NADP+  (cytosol)
   Genes: 858310.3.1308_2_5.peg
   MetaNetX MNXR745

10. pyrimidine phosphatase (PMDPHT), EC 3.1.3.-
   5-Amino-6-(5-phosphoribitylamino)uracil + H2O => 4-(1-D-Ribitylamino)-5-aminouracil + phosphate  (cytosol)
   Genes: WP_000840121.1
   MetaNetX MNXR4352

11. Ferroxidase (FERO), EC 1.16.3.1
   4 Fe2+ + 4 H+ + O2 => 4 Fe3+ + 2 H2O  (cytosol)
   Genes: SEEN978_RS36440
   MetaNetX MNXR2250

12. GTP cyclohydrolase II (GTPCII), EC 3.5.4.25
   GTP + 3 H2O => 2,5-Diamino-6-hydroxy-4-(5-phosphoribosylamino)-pyrimidine + Formate + 2 H+ + Diphosphate  (cytosol)
   Genes: 858310.3.3663.peg
   MetaNetX MNXR2835

13. diaminohydroxyphosphoribosylaminopyrimidine deaminase (DHPPDA), EC 3.5.4.26
   2,5-Diamino-6-hydroxy-4-(5-phosphoribosylamino)-pyrimidine + H2O + H+ => 5-Amino-6-(5-phosphoribosylamino)uracil + Ammonium  (cytosol)
   Genes: SEEN978_RS30700 and SEEN978_RS30700
   MetaNetX MNXR82287

14. GTP diphosphokinase (GTPDPK), EC 2.7.6.5
   ATP + GTP => AMP + Guanosine 3-diphosphate 5-triphosphate + H+  (cytosol)
   Genes: SEEN978_RS26685 or SEEN978_RS35585
   MetaNetX MNXR69192

15. 5-Nucleotidase (dTMP) (NTD5_a), EC 3.1.3.35, 3.1.3.5, 3.1.3.89
   H2O + NMN => phosphate + N-Ribosylnicotinamide  (cytosol)
   Genes: (SEEN978_RS34985 or SEEN978_RS33320 or SEEN978_RS31080) or SEEN978_RS28485
   MetaNetX MNXR15016